Transport, periplasmatic in Escherichia coli MP021017 12 (part 1 of 6)
Subsystem of AGORA2 Escherichia coli MP021017 12, a genome-scale metabolic model of Escherichia coli MP021017 12, version 2.01. It holds 1151 reactions.

- 1,5-Diaminopentane [extracellular space] <=> 1,5-Diaminopentane [periplasm]. 1,5-Diaminopentane diffusion extracellular to periplasm, no gene assigned.
- 1,5-Diaminopentane [cytosol] + H+ [periplasm] + L-lysine [periplasm] <=> 1,5-Diaminopentane [periplasm] + H+ [cytosol] + L-lysine [cytosol]. Lysine/Cadaverine antiporter, periplasmatic, no gene assigned.
- H+ [periplasm] + L-lysine [periplasm] <=> H+ [cytosol] + L-lysine [cytosol]. L-lysine reversible transport via proton symport, periplasmatic, no gene assigned.
- H+ [periplasm] + L-lysine [cytosol] => H+ [cytosol] + L-lysine [periplasm]. L-lysine transport out via proton antiport (cytoplasm to extracellular), periplasmatic, no gene assigned.
- L-lysine [extracellular space] <=> L-lysine [periplasm]. L-lysine diffusion extracellular to periplasm, no gene assigned.
- 1,5-Diaminopentane [cytosol] => 1,5-Diaminopentane [periplasm]. 1,5-Diaminopentane (cadaverine) export, periplasmatic, no gene assigned.
- 1-hydroxy S-ibuprofen-glucuronide [extracellular space] <=> 1-hydroxy S-ibuprofen-glucuronide [periplasm]. 1-hydroxy S-ibuprofen-glucuronide diffusion extracellular to periplasm, no gene assigned.
- 1-hydroxy S-ibuprofen-glucuronide [periplasm] + H+ [periplasm] => 1-hydroxy S-ibuprofen-glucuronide [cytosol] + H+ [cytosol]. Glucuronate transport in via proton symport (in),1-hydroxy S-ibuprofen-glucuronide, periplasmatic, no gene assigned.
- 1-hydroxy S-ibuprofen [cytosol] => 1-hydroxy S-ibuprofen [periplasm]. beta-glucuronidase reaction product export,1-hydroxy S-ibuprofen, periplasmatic, no gene assigned.
- 1-hydroxy S-ibuprofen [extracellular space] <=> 1-hydroxy S-ibuprofen [periplasm]. 1-hydroxy S-ibuprofen diffusion extracellular to periplasm, no gene assigned.
- 1-OH-midazolam-glucuronide [extracellular space] <=> 1-OH-midazolam-glucuronide [periplasm]. 1-OH-midazolam-glucuronide diffusion extracellular to periplasm, no gene assigned.
- 1-OH-midazolam-glucuronide [periplasm] + H+ [periplasm] => 1-OH-midazolam-glucuronide [cytosol] + H+ [cytosol]. Glucuronate transport in via proton symport 1-OH-midazolam-glucuronide, periplasmatic, no gene assigned.
- 1-OH-midazolam [cytosol] => 1-OH-midazolam [periplasm]. beta-glucuronidase reaction product export 1-OH-midazolam, periplasmatic, no gene assigned.
- 1-OH-midazolam [extracellular space] <=> 1-OH-midazolam [periplasm]. 1-OH-midazolam diffusion extracellular to periplasm, no gene assigned.
- 2-Dehydro-3-deoxy-D-gluconate [extracellular space] <=> 2-Dehydro-3-deoxy-D-gluconate [periplasm]. 2-Dehydro-3-deoxy-D-gluconate diffusion extracellular to periplasm, no gene assigned.
- 2-Dehydro-3-deoxy-D-gluconate [periplasm] + H+ [periplasm] <=> 2-Dehydro-3-deoxy-D-gluconate [cytosol] + H+ [cytosol]. 2-dehydro-3-deoxy-D-gluconate transport via proton symport, reversible, periplasmatic, no gene assigned.
- 2-Demethylmenaquinone 8 [extracellular space] <=> 2-Demethylmenaquinone 8 [periplasm]. 2-Demethylmenaquinone 8 diffusion extracellular to periplasm, no gene assigned.
- 2-Demethylmenaquinone 8 [periplasm] + ATP [cytosol] + H2O [cytosol] => 2-Demethylmenaquinone 8 [cytosol] + ADP [cytosol] + H+ [cytosol] + phosphate [cytosol]. 2-Demethylmenaquinone 8 uptake via ABC transporter, periplasmatic, no gene assigned.
- 2-hydroxy-atorvastatin-acyl-glucuronide [extracellular space] <=> 2-hydroxy-atorvastatin-acyl-glucuronide [periplasm]. 2-hydroxy-atorvastatin-acyl-glucuronide diffusion extracellular to periplasm, no gene assigned.
- 2-hydroxy-atorvastatin-acyl-glucuronide [periplasm] + H+ [periplasm] => 2-hydroxy-atorvastatin-acyl-glucuronide [cytosol] + H+ [cytosol]. Glucuronate transport in via proton symport 2-hydroxy-atorvastatin-acyl-glucuronide, periplasmatic, no gene assigned.
- 2-hydroxy-atorvastatin-acid / ortho-hydroxy-atorvastatin acid [cytosol] => 2-hydroxy-atorvastatin-acid / ortho-hydroxy-atorvastatin acid [periplasm]. beta-glucuronidase reaction product export 2-hydroxy-atorvastatin-acid / ortho-hydroxy-atorvastatin acid, periplasmatic, no gene assigned.
- 2-hydroxy-atorvastatin-acid / ortho-hydroxy-atorvastatin acid [extracellular space] <=> 2-hydroxy-atorvastatin-acid / ortho-hydroxy-atorvastatin acid [periplasm]. 2-hydroxy-atorvastatin-acid / ortho-hydroxy-atorvastatin acid diffusion extracellular to periplasm, no gene assigned.
- 2-hydroxy-atorvastatin-lactone-glucuronide [extracellular space] <=> 2-hydroxy-atorvastatin-lactone-glucuronide [periplasm]. 2-hydroxy-atorvastatin-lactone-glucuronide diffusion extracellular to periplasm, no gene assigned.
- 2-hydroxy-atorvastatin-lactone-glucuronide [periplasm] + H+ [periplasm] => 2-hydroxy-atorvastatin-lactone-glucuronide [cytosol] + H+ [cytosol]. Glucuronate transport in via proton symport 2-hydroxy-atorvastatin-lactone-glucuronide, periplasmatic, no gene assigned.
- 2-hydroxy-atorvastatin-lactone / ortho-hydroxy-atorvastatin lactone [cytosol] => 2-hydroxy-atorvastatin-lactone / ortho-hydroxy-atorvastatin lactone [periplasm]. beta-glucuronidase reaction product export 2-hydroxy-atorvastatin-lactone / ortho-hydroxy-atorvastatin lactone, periplasmatic, no gene assigned.
- 2-hydroxy-atorvastatin-lactone / ortho-hydroxy-atorvastatin lactone [extracellular space] <=> 2-hydroxy-atorvastatin-lactone / ortho-hydroxy-atorvastatin lactone [periplasm]. 2-hydroxy-atorvastatin-lactone / ortho-hydroxy-atorvastatin lactone diffusion extracellular to periplasm, no gene assigned.
- 2-hydroxy S-ibuprofen-glucuronide [extracellular space] <=> 2-hydroxy S-ibuprofen-glucuronide [periplasm]. 2-hydroxy S-ibuprofen-glucuronide diffusion extracellular to periplasm, no gene assigned.
- 2-hydroxy S-ibuprofen-glucuronide [periplasm] + H+ [periplasm] => 2-hydroxy S-ibuprofen-glucuronide [cytosol] + H+ [cytosol]. Glucuronate transport in via proton symport (in),2-hydroxy S-ibuprofen-glucuronide, periplasmatic, no gene assigned.
- 2-hydroxy-S-ibuprofen [cytosol] => 2-hydroxy-S-ibuprofen [periplasm]. beta-glucuronidase reaction product export,2-hydroxy-S-ibuprofen, periplasmatic, no gene assigned.
- 2-hydroxy-S-ibuprofen [extracellular space] <=> 2-hydroxy-S-ibuprofen [periplasm]. 2-hydroxy-S-ibuprofen diffusion extracellular to periplasm, no gene assigned.
- 2-Hydroxyphenylacetate [extracellular space] <=> 2-Hydroxyphenylacetate [periplasm]. 2-Hydroxyphenylacetate diffusion extracellular to periplasm, no gene assigned.
- 2-Hydroxyphenylacetate [periplasm] + H+ [periplasm] <=> 2-Hydroxyphenylacetate [cytosol] + H+ [cytosol]. 2-Hydroxyphenylacetate transport in via proton symport reversible, periplasmatic, no gene assigned.
- 2-Oxobutanoate [extracellular space] <=> 2-Oxobutanoate [periplasm]. 2-Oxobutanoate diffusion extracellular to periplasm, no gene assigned.
- 2-Oxobutanoate [periplasm] + H+ [periplasm] <=> 2-Oxobutanoate [cytosol] + H+ [cytosol]. 2-Oxobutanoate transport via proton symport, reversible, periplasmatic, no gene assigned.
- 2-Hydroxy Carbamazepine Glucuronide [extracellular space] <=> 2-Hydroxy Carbamazepine Glucuronide [periplasm]. 2-Hydroxy Carbamazepine Glucuronide diffusion extracellular to periplasm, no gene assigned.
- 2-Hydroxy Carbamazepine Glucuronide [periplasm] + H+ [periplasm] => 2-Hydroxy Carbamazepine Glucuronide [cytosol] + H+ [cytosol]. Glucuronate transport in via proton symport 2-Hydroxy Carbamazepine Glucuronide, periplasmatic, no gene assigned.
- 2-Hydroxycarbamazepine [cytosol] => 2-Hydroxycarbamazepine [periplasm]. beta-glucuronidase reaction product export 2-Hydroxycarbamazepine, periplasmatic, no gene assigned.
- 2-Hydroxycarbamazepine [extracellular space] <=> 2-Hydroxycarbamazepine [periplasm]. 2-Hydroxycarbamazepine diffusion extracellular to periplasm, no gene assigned.
- 2-Hydroxymetronidazole Glucuronide [extracellular space] <=> 2-Hydroxymetronidazole Glucuronide [periplasm]. 2-Hydroxymetronidazole Glucuronide diffusion extracellular to periplasm, no gene assigned.
- 2-Hydroxymetronidazole Glucuronide [periplasm] + H+ [periplasm] => 2-Hydroxymetronidazole Glucuronide [cytosol] + H+ [cytosol]. Glucuronate transport in via proton symport 2-Hydroxymetronidazole Glucuronide, periplasmatic, no gene assigned.
- 2-Hydroxymetronidazole [cytosol] => 2-Hydroxymetronidazole [periplasm]. beta-glucuronidase reaction product export 2-Hydroxymetronidazole, periplasmatic, no gene assigned.
- 2-Hydroxymetronidazole [extracellular space] <=> 2-Hydroxymetronidazole [periplasm]. 2-Hydroxymetronidazole diffusion extracellular to periplasm, no gene assigned.
- (3,4-dihydroxyphenyl)acetate [extracellular space] <=> (3,4-dihydroxyphenyl)acetate [periplasm]. (3,4-dihydroxyphenyl)acetate diffusion extracellular to periplasm, no gene assigned.
- (3,4-dihydroxyphenyl)acetate [periplasm] + H+ [periplasm] <=> (3,4-dihydroxyphenyl)acetate [cytosol] + H+ [cytosol]. (3,4-dihydroxyphenyl)acetate transport in via proton symport reversible, periplasmatic, no gene assigned.
- L-dopa [extracellular space] <=> L-dopa [periplasm]. L-dopa diffusion extracellular to periplasm, no gene assigned.
- L-dopa [periplasm] + Dopamine [cytosol] <=> L-dopa [cytosol] + Dopamine [periplasm]. L-Dopa/Dopamine antiport, periplasmatic, no gene assigned.
- Dopamine [extracellular space] <=> Dopamine [periplasm]. Dopamine diffusion extracellular to periplasm, no gene assigned.
- 3-hydroxy S-ibuprofen-glucuronide [extracellular space] <=> 3-hydroxy S-ibuprofen-glucuronide [periplasm]. 3-hydroxy S-ibuprofen-glucuronide diffusion extracellular to periplasm, no gene assigned.
- 3-hydroxy S-ibuprofen-glucuronide [periplasm] + H+ [periplasm] => 3-hydroxy S-ibuprofen-glucuronide [cytosol] + H+ [cytosol]. Glucuronate transport in via proton symport (in),3-hydroxy S-ibuprofen-glucuronide, periplasmatic, no gene assigned.
- 3-hydroxy S-ibuprofen [cytosol] => 3-hydroxy S-ibuprofen [periplasm]. beta-glucuronidase reaction product export,3-hydroxy S-ibuprofen, periplasmatic, no gene assigned.
- 3-hydroxy S-ibuprofen [extracellular space] <=> 3-hydroxy S-ibuprofen [periplasm]. 3-hydroxy S-ibuprofen diffusion extracellular to periplasm, no gene assigned.
- 3-Hydroxyphenylacetate [extracellular space] <=> 3-Hydroxyphenylacetate [periplasm]. 3-Hydroxyphenylacetate diffusion extracellular to periplasm, no gene assigned.
- 3-Hydroxyphenylacetate [periplasm] + H+ [periplasm] <=> 3-Hydroxyphenylacetate [cytosol] + H+ [cytosol]. 3-Hydroxyphenylacetate transport in via proton symport reversible, periplasmatic, no gene assigned.
- 3-methoxy-acetaminophen [cytosol] => 3-methoxy-acetaminophen [periplasm]. beta-glucuronidase reaction product export 3-methoxy-acetaminophen, periplasmatic, no gene assigned.
- 3-methoxy-acetaminophen [extracellular space] <=> 3-methoxy-acetaminophen [periplasm]. 3-methoxy-acetaminophen diffusion extracellular to periplasm, no gene assigned.
- 3-Hydroxy Carbamazepine Glucuronide [extracellular space] <=> 3-Hydroxy Carbamazepine Glucuronide [periplasm]. 3-Hydroxy Carbamazepine Glucuronide diffusion extracellular to periplasm, no gene assigned.
- 3-Hydroxy Carbamazepine Glucuronide [periplasm] + H+ [periplasm] => 3-Hydroxy Carbamazepine Glucuronide [cytosol] + H+ [cytosol]. Glucuronate transport in via proton symport 3-Hydroxy Carbamazepine Glucuronide, periplasmatic, no gene assigned.
- 3-Hydroxycarbamazepine [cytosol] => 3-Hydroxycarbamazepine [periplasm]. beta-glucuronidase reaction product export 3-Hydroxycarbamazepine, periplasmatic, no gene assigned.
- 3-Hydroxycarbamazepine [extracellular space] <=> 3-Hydroxycarbamazepine [periplasm]. 3-Hydroxycarbamazepine diffusion extracellular to periplasm, no gene assigned.
- 3-Hydroxydesloratadine Glucuronide [extracellular space] <=> 3-Hydroxydesloratadine Glucuronide [periplasm]. 3-Hydroxydesloratadine Glucuronide diffusion extracellular to periplasm, no gene assigned.
- 3-Hydroxydesloratadine Glucuronide [periplasm] + H+ [periplasm] => 3-Hydroxydesloratadine Glucuronide [cytosol] + H+ [cytosol]. Glucuronate transport in via proton symport 3-Hydroxydesloratadine Glucuronide, periplasmatic, no gene assigned.
- 3-Hydroxydesloratadine [cytosol] => 3-Hydroxydesloratadine [periplasm]. beta-glucuronidase reaction product export 3-Hydroxydesloratadine, periplasmatic, no gene assigned.
- 3-Hydroxydesloratadine [extracellular space] <=> 3-Hydroxydesloratadine [periplasm]. 3-Hydroxydesloratadine diffusion extracellular to periplasm, no gene assigned.
- 3-Hydroxy N-Desethylamiodarone Glucuronide (3-Hydroxy_MDEA_Glc) (M15) [extracellular space] <=> 3-Hydroxy N-Desethylamiodarone Glucuronide (3-Hydroxy_MDEA_Glc) (M15) [periplasm]. 3-Hydroxy N-Desethylamiodarone Glucuronide (3-Hydroxy_MDEA_Glc) (M15) diffusion extracellular to periplasm, no gene assigned.
- 3-Hydroxy N-Desethylamiodarone Glucuronide (3-Hydroxy_MDEA_Glc) (M15) [periplasm] + H+ [periplasm] => 3-Hydroxy N-Desethylamiodarone Glucuronide (3-Hydroxy_MDEA_Glc) (M15) [cytosol] + H+ [cytosol]. Glucuronate transport in via proton symport 3-Hydroxy N-Desethylamiodarone Glucuronide (3-Hydroxy_MDEA_Glc) (M15), periplasmatic, no gene assigned.
- 3-Hydroxy N-Desethylamiodarone (3-Hydroxy_MDEA) (M8) [cytosol] => 3-Hydroxy N-Desethylamiodarone (3-Hydroxy_MDEA) (M8) [periplasm]. beta-glucuronidase reaction product export 3-Hydroxy N-Desethylamiodarone (3-Hydroxy_MDEA) (M8), periplasmatic, no gene assigned.
- 3-Hydroxy N-Desethylamiodarone (3-Hydroxy_MDEA) (M8) [extracellular space] <=> 3-Hydroxy N-Desethylamiodarone (3-Hydroxy_MDEA) (M8) [periplasm]. 3-Hydroxy N-Desethylamiodarone (3-Hydroxy_MDEA) (M8) diffusion extracellular to periplasm, no gene assigned.
- 3-Hydroxymorphinan O-Glucuronide [extracellular space] <=> 3-Hydroxymorphinan O-Glucuronide [periplasm]. 3-Hydroxymorphinan O-Glucuronide diffusion extracellular to periplasm, no gene assigned.
- 3-Hydroxymorphinan O-Glucuronide [periplasm] + H+ [periplasm] => 3-Hydroxymorphinan O-Glucuronide [cytosol] + H+ [cytosol]. Glucuronate transport in via proton symport 3-Hydroxymorphinan O-Glucuronide, periplasmatic, no gene assigned.
- 3-Hydroxymorphinan [cytosol] => 3-Hydroxymorphinan [periplasm]. beta-glucuronidase reaction product export 3-Hydroxymorphinan, periplasmatic, no gene assigned.
- 3-Hydroxymorphinan [extracellular space] <=> 3-Hydroxymorphinan [periplasm]. 3-Hydroxymorphinan diffusion extracellular to periplasm, no gene assigned.
- 4-Aminobutanoate [extracellular space] <=> 4-Aminobutanoate [periplasm]. 4-Aminobutanoate diffusion extracellular to periplasm, no gene assigned.
- 4-Aminobutanoate [periplasm] + H+ [periplasm] => 4-Aminobutanoate [cytosol] + H+ [cytosol]. 4-aminobutyrate reversible transport in via proton symport, irreversible, periplasmatic, no gene assigned.
- 4-Aminobutanoate [cytosol] + L-glutamate [periplasm] <=> 4-Aminobutanoate [periplasm] + L-glutamate [cytosol]. 4-aminobutyrate/glutamate antiport, periplasmatic, no gene assigned.
- 4-Aminobenzoate [extracellular space] <=> 4-Aminobenzoate [periplasm]. 4-Aminobenzoate diffusion extracellular to periplasm, no gene assigned.
- 4-Aminobenzoate [periplasm] + H+ [periplasm] => 4-Aminobenzoate [cytosol] + H+ [cytosol]. 4-aminobenzoic acid transport via proton symport, periplasmatic, no gene assigned.
- 4-Dehydroxytempol 1-O-Glucuronide [extracellular space] <=> 4-Dehydroxytempol 1-O-Glucuronide [periplasm]. 4-Dehydroxytempol 1-O-Glucuronide diffusion extracellular to periplasm, no gene assigned.
- 4-Dehydroxytempol 1-O-Glucuronide [periplasm] + H+ [periplasm] => 4-Dehydroxytempol 1-O-Glucuronide [cytosol] + H+ [cytosol]. Glucuronate transport in via proton symport 4-Dehydroxytempol 1-O-Glucuronide, periplasmatic, no gene assigned.
- 4-Dehydroxytempol [cytosol] => 4-Dehydroxytempol [periplasm]. beta-glucuronidase reaction product export 4-Dehydroxytempol, periplasmatic, no gene assigned.
- 4-Dehydroxytempol [extracellular space] <=> 4-Dehydroxytempol [periplasm]. 4-Dehydroxytempol diffusion extracellular to periplasm, no gene assigned.
- 4-OH-midazolam-glucuronide [extracellular space] <=> 4-OH-midazolam-glucuronide [periplasm]. 4-OH-midazolam-glucuronide diffusion extracellular to periplasm, no gene assigned.
- 4-OH-midazolam-glucuronide [periplasm] + H+ [periplasm] => 4-OH-midazolam-glucuronide [cytosol] + H+ [cytosol]. Glucuronate transport in via proton symport 4-OH-midazolam-glucuronide, periplasmatic, no gene assigned.
- 4-OH-midazolam [cytosol] => 4-OH-midazolam [periplasm]. beta-glucuronidase reaction product export 4-OH-midazolam, periplasmatic, no gene assigned.
- 4-OH-midazolam [extracellular space] <=> 4-OH-midazolam [periplasm]. 4-OH-midazolam diffusion extracellular to periplasm, no gene assigned.
- 4-Hydroxydiclofenac Glucuronide [extracellular space] <=> 4-Hydroxydiclofenac Glucuronide [periplasm]. 4-Hydroxydiclofenac Glucuronide diffusion extracellular to periplasm, no gene assigned.
- 4-Hydroxydiclofenac Glucuronide [periplasm] + H+ [periplasm] => 4-Hydroxydiclofenac Glucuronide [cytosol] + H+ [cytosol]. Glucuronate transport in via proton symport 4-Hydroxydiclofenac Glucuronide, periplasmatic, no gene assigned.
- 4-Hydroxydiclofenac [cytosol] => 4-Hydroxydiclofenac [periplasm]. beta-glucuronidase reaction product export 4-Hydroxydiclofenac, periplasmatic, no gene assigned.
- 4-Hydroxydiclofenac [extracellular space] <=> 4-Hydroxydiclofenac [periplasm]. 4-Hydroxydiclofenac diffusion extracellular to periplasm, no gene assigned.
- 4-Hydroxybenzyl Ketoprofen Glucuronide [extracellular space] <=> 4-Hydroxybenzyl Ketoprofen Glucuronide [periplasm]. 4-Hydroxybenzyl Ketoprofen Glucuronide diffusion extracellular to periplasm, no gene assigned.
- 4-Hydroxybenzyl Ketoprofen Glucuronide [periplasm] + H+ [periplasm] => 4-Hydroxybenzyl Ketoprofen Glucuronide [cytosol] + H+ [cytosol]. Glucuronate transport in via proton symport 4-Hydroxybenzyl Ketoprofen Glucuronide, periplasmatic, no gene assigned.
- 4-Hydroxybenzyl Ketoprofen [cytosol] => 4-Hydroxybenzyl Ketoprofen [periplasm]. beta-glucuronidase reaction product export 4-Hydroxybenzyl Ketoprofen, periplasmatic, no gene assigned.
- 4-Hydroxybenzyl Ketoprofen [extracellular space] <=> 4-Hydroxybenzyl Ketoprofen [periplasm]. 4-Hydroxybenzyl Ketoprofen diffusion extracellular to periplasm, no gene assigned.
- 4-Hydroxy Levamisole Glucuronide [extracellular space] <=> 4-Hydroxy Levamisole Glucuronide [periplasm]. 4-Hydroxy Levamisole Glucuronide diffusion extracellular to periplasm, no gene assigned.
- 4-Hydroxy Levamisole Glucuronide [periplasm] + H+ [periplasm] => 4-Hydroxy Levamisole Glucuronide [cytosol] + H+ [cytosol]. Glucuronate transport in via proton symport 4-Hydroxy Levamisole Glucuronide, periplasmatic, no gene assigned.
- 4-Hydroxy Levamisole (M1) [cytosol] => 4-Hydroxy Levamisole (M1) [periplasm]. beta-glucuronidase reaction product export 4-Hydroxy Levamisole (M1), periplasmatic, no gene assigned.
- 4-Hydroxy Levamisole (M1) [extracellular space] <=> 4-Hydroxy Levamisole (M1) [periplasm]. 4-Hydroxy Levamisole (M1) diffusion extracellular to periplasm, no gene assigned.
- 4-Hydroxymethamphetamine Glucuronide [extracellular space] <=> 4-Hydroxymethamphetamine Glucuronide [periplasm]. 4-Hydroxymethamphetamine Glucuronide diffusion extracellular to periplasm, no gene assigned.
- 4-Hydroxymethamphetamine Glucuronide [periplasm] + H+ [periplasm] => 4-Hydroxymethamphetamine Glucuronide [cytosol] + H+ [cytosol]. Glucuronate transport in via proton symport 4-Hydroxymethamphetamine Glucuronide, periplasmatic, no gene assigned.
- 4-Hydroxymethamphetamine [cytosol] => 4-Hydroxymethamphetamine [periplasm]. beta-glucuronidase reaction product export 4-Hydroxymethamphetamine, periplasmatic, no gene assigned.
- 4-Hydroxymethamphetamine [extracellular space] <=> 4-Hydroxymethamphetamine [periplasm]. 4-Hydroxymethamphetamine diffusion extracellular to periplasm, no gene assigned.
- 4-Hydroxypropranolol Glucuronide [extracellular space] <=> 4-Hydroxypropranolol Glucuronide [periplasm]. 4-Hydroxypropranolol Glucuronide diffusion extracellular to periplasm, no gene assigned.
- 4-Hydroxypropranolol Glucuronide [periplasm] + H+ [periplasm] => 4-Hydroxypropranolol Glucuronide [cytosol] + H+ [cytosol]. Glucuronate transport in via proton symport 4-Hydroxypropranolol Glucuronide, periplasmatic, no gene assigned.
- 4-Hydroxypropanolol [cytosol] => 4-Hydroxypropanolol [periplasm]. beta-glucuronidase reaction product export 4-Hydroxypropanolol, periplasmatic, no gene assigned.
- 4-Hydroxypropanolol [extracellular space] <=> 4-Hydroxypropanolol [periplasm]. 4-Hydroxypropanolol diffusion extracellular to periplasm, no gene assigned.
- 4-Hydroxy Triazolam Glucuronide [extracellular space] <=> 4-Hydroxy Triazolam Glucuronide [periplasm]. 4-Hydroxy Triazolam Glucuronide diffusion extracellular to periplasm, no gene assigned.
- 4-Hydroxy Triazolam Glucuronide [periplasm] + H+ [periplasm] => 4-Hydroxy Triazolam Glucuronide [cytosol] + H+ [cytosol]. Glucuronate transport in via proton symport 4-Hydroxy Triazolam Glucuronide, periplasmatic, no gene assigned.
- 4-Hydroxytriazolam [cytosol] => 4-Hydroxytriazolam [periplasm]. beta-glucuronidase reaction product export 4-Hydroxytriazolam, periplasmatic, no gene assigned.
- 4-Hydroxytriazolam [extracellular space] <=> 4-Hydroxytriazolam [periplasm]. 4-Hydroxytriazolam diffusion extracellular to periplasm, no gene assigned.
- 4-Hydroxyvoriconazole Glucuronide [extracellular space] <=> 4-Hydroxyvoriconazole Glucuronide [periplasm]. 4-Hydroxyvoriconazole Glucuronide diffusion extracellular to periplasm, no gene assigned.
- 4-Hydroxyvoriconazole Glucuronide [periplasm] + H+ [periplasm] => 4-Hydroxyvoriconazole Glucuronide [cytosol] + H+ [cytosol]. Glucuronate transport in via proton symport 4-Hydroxyvoriconazole Glucuronide, periplasmatic, no gene assigned.
- 4-Hydroxyvoriconazole [cytosol] => 4-Hydroxyvoriconazole [periplasm]. beta-glucuronidase reaction product export 4-Hydroxyvoriconazole, periplasmatic, no gene assigned.
- 4-Hydroxyvoriconazole [extracellular space] <=> 4-Hydroxyvoriconazole [periplasm]. 4-Hydroxyvoriconazole diffusion extracellular to periplasm, no gene assigned.
- 5-Aminosalicylic Acid (Mesalamine) [extracellular space] <=> 5-Aminosalicylic Acid (Mesalamine) [periplasm]. 5-aminosalicylic acid (Mesalamine) diffusion extracellular to periplasm, no gene assigned.
- 5-Aminosalicylic Acid (Mesalamine) [periplasm] <=> 5-Aminosalicylic Acid (Mesalamine) [cytosol]. 5-aminosalicylic acid permease, periplasmatic, no gene assigned.
- 5-Fluorouracil [extracellular space] <=> 5-Fluorouracil [periplasm]. 5-Fluorouracil diffusion extracellular to periplasm, no gene assigned.
- 5-Fluorouracil [periplasm] <=> 5-Fluorouracil [cytosol]. 5-Fluorouracil transport via Faciliated Diffusion, periplasmatic, no gene assigned.
- 5-Methyltetrahydrofolate [extracellular space] <=> 5-Methyltetrahydrofolate [periplasm]. 5-Methyltetrahydrofolate diffusion extracellular to periplasm, no gene assigned.
- 5-hydroxy-fluvastatin-glucuronide [extracellular space] <=> 5-hydroxy-fluvastatin-glucuronide [periplasm]. 5-hydroxy-fluvastatin-glucuronide diffusion extracellular to periplasm, no gene assigned.
- 5-hydroxy-fluvastatin-glucuronide [periplasm] + H+ [periplasm] => 5-hydroxy-fluvastatin-glucuronide [cytosol] + H+ [cytosol]. Glucuronate transport in via proton symport 5-hydroxy-fluvastatin-glucuronide, periplasmatic, no gene assigned.
- 5-hydroxy-fluvastatin [cytosol] => 5-hydroxy-fluvastatin [periplasm]. beta-glucuronidase reaction product export 5-hydroxy-fluvastatin, periplasmatic, no gene assigned.
- 5-hydroxy-fluvastatin [extracellular space] <=> 5-hydroxy-fluvastatin [periplasm]. 5-hydroxy-fluvastatin diffusion extracellular to periplasm, no gene assigned.
- 5-Hydroxy-Sulfapyridine-O-Glucuronide [extracellular space] <=> 5-Hydroxy-Sulfapyridine-O-Glucuronide [periplasm]. 5-Hydroxy-Sulfapyridine-O-Glucuronide diffusion extracellular to periplasm, no gene assigned.
- 5-Hydroxy-Sulfapyridine-O-Glucuronide [periplasm] + H+ [periplasm] => 5-Hydroxy-Sulfapyridine-O-Glucuronide [cytosol] + H+ [cytosol]. Glucuronate transport in via proton symport 5-Hydroxy-Sulfapyridine-O-Glucuronide, periplasmatic, no gene assigned.
- 5-Hydroxy-Sulfapyridine [cytosol] => 5-Hydroxy-Sulfapyridine [periplasm]. beta-glucuronidase reaction product export 5-Hydroxy-Sulfapyridine, periplasmatic, no gene assigned.
- 5-Hydroxy-Sulfapyridine [extracellular space] <=> 5-Hydroxy-Sulfapyridine [periplasm]. 5-Hydroxy-Sulfapyridine diffusion extracellular to periplasm, no gene assigned.
- 6-beta-OH-gliclazide-glucuronide [extracellular space] <=> 6-beta-OH-gliclazide-glucuronide [periplasm]. 6-beta-OH-gliclazide-glucuronide diffusion extracellular to periplasm, no gene assigned.
- 6-beta-OH-gliclazide-glucuronide [periplasm] + H+ [periplasm] => 6-beta-OH-gliclazide-glucuronide [cytosol] + H+ [cytosol]. Glucuronate transport in via proton symport 6-beta-OH-gliclazide-glucuronide, periplasmatic, no gene assigned.
- 6-beta-OH-gliclazide [cytosol] => 6-beta-OH-gliclazide [periplasm]. beta-glucuronidase reaction product export 6-beta-OH-gliclazide, periplasmatic, no gene assigned.
- 6-beta-OH-gliclazide [extracellular space] <=> 6-beta-OH-gliclazide [periplasm]. 6-beta-OH-gliclazide diffusion extracellular to periplasm, no gene assigned.
- 6-hydroxy-fluvastatin-glucuronide [extracellular space] <=> 6-hydroxy-fluvastatin-glucuronide [periplasm]. 6-hydroxy-fluvastatin-glucuronide diffusion extracellular to periplasm, no gene assigned.
- 6-hydroxy-fluvastatin-glucuronide [periplasm] + H+ [periplasm] => 6-hydroxy-fluvastatin-glucuronide [cytosol] + H+ [cytosol]. Glucuronate transport in via proton symport 6-hydroxy-fluvastatin-glucuronide, periplasmatic, no gene assigned.
- 6-hydroxy-fluvastatin [cytosol] => 6-hydroxy-fluvastatin [periplasm]. beta-glucuronidase reaction product export 6-hydroxy-fluvastatin, periplasmatic, no gene assigned.
- 6-hydroxy-fluvastatin [extracellular space] <=> 6-hydroxy-fluvastatin [periplasm]. 6-hydroxy-fluvastatin diffusion extracellular to periplasm, no gene assigned.
- 7-Aminoclonazepam [extracellular space] <=> 7-Aminoclonazepam [periplasm]. 7-Aminoclonazepam diffusion extracellular to periplasm, no gene assigned.
- 7-beta-OH-gliclazide-glucuronide [extracellular space] <=> 7-beta-OH-gliclazide-glucuronide [periplasm]. 7-beta-OH-gliclazide-glucuronide diffusion extracellular to periplasm, no gene assigned.
- 7-beta-OH-gliclazide-glucuronide [periplasm] + H+ [periplasm] => 7-beta-OH-gliclazide-glucuronide [cytosol] + H+ [cytosol]. Glucuronate transport in via proton symport (in),7-beta-OH-gliclazide-glucuronide, periplasmatic, no gene assigned.
- 7-beta-OH-gliclazide [cytosol] => 7-beta-OH-gliclazide [periplasm]. beta-glucuronidase reaction product export,7-beta-OH-gliclazide, periplasmatic, no gene assigned.
- 7-beta-OH-gliclazide [extracellular space] <=> 7-beta-OH-gliclazide [periplasm]. 7-beta-OH-gliclazide diffusion extracellular to periplasm, no gene assigned.
- 7-Dehydrochenodeoxycholate [extracellular space] <=> 7-Dehydrochenodeoxycholate [periplasm]. 7-Dehydrochenodeoxycholate diffusion extracellular to periplasm, no gene assigned.
- 3alpha,12alpha-Dihydroxy-7-oxo-5beta-cholanate [extracellular space] <=> 3alpha,12alpha-Dihydroxy-7-oxo-5beta-cholanate [periplasm]. 3alpha,12alpha-Dihydroxy-7-oxo-5beta-cholanate diffusion extracellular to periplasm, no gene assigned.
- 3alpha,12alpha-Dihydroxy-7-oxo-5beta-cholanate [periplasm] + H+ [periplasm] <=> 3alpha,12alpha-Dihydroxy-7-oxo-5beta-cholanate [cytosol] + H+ [cytosol]. Bile acid transport, 7-Dehydrocholate, periplasmatic, no gene assigned.
- 7-hydroxy-Efavirenz Glucuronide [extracellular space] <=> 7-hydroxy-Efavirenz Glucuronide [periplasm]. 7-hydroxy-Efavirenz Glucuronide diffusion extracellular to periplasm, no gene assigned.
- 7-hydroxy-Efavirenz Glucuronide [periplasm] + H+ [periplasm] => 7-hydroxy-Efavirenz Glucuronide [cytosol] + H+ [cytosol]. Glucuronate transport in via proton symport 7-hydroxy-Efavirenz Glucuronide, periplasmatic, no gene assigned.
- 7-hydroxy-Efavirenz [cytosol] => 7-hydroxy-Efavirenz [periplasm]. beta-glucuronidase reaction product export 7-hydroxy-Efavirenz, periplasmatic, no gene assigned.
- 7-hydroxy-Efavirenz [extracellular space] <=> 7-hydroxy-Efavirenz [periplasm]. 7-hydroxy-Efavirenz diffusion extracellular to periplasm, no gene assigned.
- 8,14-Dihydroxyefavirenz Glucuronide [extracellular space] <=> 8,14-Dihydroxyefavirenz Glucuronide [periplasm]. 8,14-Dihydroxyefavirenz Glucuronide diffusion extracellular to periplasm, no gene assigned.
- 8,14-Dihydroxyefavirenz Glucuronide [periplasm] + H+ [periplasm] => 8,14-Dihydroxyefavirenz Glucuronide [cytosol] + H+ [cytosol]. Glucuronate transport in via proton symport 8 14-Dihydroxyefavirenz Glucuronide, periplasmatic, no gene assigned.
- 8,14-Dihydroxyefavirenz [cytosol] => 8,14-Dihydroxyefavirenz [periplasm]. beta-glucuronidase reaction product export 8 14-Dihydroxyefavirenz, periplasmatic, no gene assigned.
- 8,14-Dihydroxyefavirenz [extracellular space] <=> 8,14-Dihydroxyefavirenz [periplasm]. 8,14-Dihydroxyefavirenz diffusion extracellular to periplasm, no gene assigned.
- 8-hydroxy-Efavirenz Glucuronide [extracellular space] <=> 8-hydroxy-Efavirenz Glucuronide [periplasm]. 8-hydroxy-Efavirenz Glucuronide diffusion extracellular to periplasm, no gene assigned.
- 8-hydroxy-Efavirenz Glucuronide [periplasm] + H+ [periplasm] => 8-hydroxy-Efavirenz Glucuronide [cytosol] + H+ [cytosol]. Glucuronate transport in via proton symport 8-hydroxy-Efavirenz Glucuronide, periplasmatic, no gene assigned.
- 8-hydroxy-Efavirenz [cytosol] => 8-hydroxy-Efavirenz [periplasm]. beta-glucuronidase reaction product export 8-hydroxy-Efavirenz, periplasmatic, no gene assigned.
- 8-hydroxy-Efavirenz [extracellular space] <=> 8-hydroxy-Efavirenz [periplasm]. 8-hydroxy-Efavirenz diffusion extracellular to periplasm, no gene assigned.
- N-Acetyl-5-Aminosalicylic Acid [cytosol] <=> N-Acetyl-5-Aminosalicylic Acid [periplasm]. N-Acetyl-5-Aminosalicylic Acid permease, periplasmatic, no gene assigned.
- N-Acetyl-5-Aminosalicylic Acid [extracellular space] <=> N-Acetyl-5-Aminosalicylic Acid [periplasm]. N-Acetyl-5-Aminosalicylic Acid diffusion extracellular to periplasm, no gene assigned.
- Acetoacetate [extracellular space] <=> Acetoacetate [periplasm]. acetoacetate diffusion extracellular to periplasm, no gene assigned.
- Acetoacetate [periplasm] + H+ [periplasm] <=> Acetoacetate [cytosol] + H+ [cytosol]. Acetoacetate Transport via Proton Symport, periplasmatic, no gene assigned.
- Acetaldehyde [extracellular space] <=> Acetaldehyde [periplasm]. acetaldehyde diffusion extracellular to periplasm, no gene assigned.
- Acetaldehyde [periplasm] <=> Acetaldehyde [cytosol]. Acetaldehyde Reversible Transport, periplasmatic, no gene assigned.
- N-acetyl-D-glucosamine [extracellular space] <=> N-acetyl-D-glucosamine [periplasm]. N-acetyl-D-glucosamine diffusion extracellular to periplasm, no gene assigned.
- N-acetyl-D-glucosamine [periplasm] + Phosphoenolpyruvate [cytosol] => N-acetyl-D-glucosamine 6-phosphate(2-) [cytosol] + Pyruvate [cytosol]. N-Acetyl-D-glucosamine transport via PEP:Pyr PTS, periplasmatic, no gene assigned.
- N-Acetylisoniazid [cytosol] <=> N-Acetylisoniazid [periplasm]. N-Acetylisoniazid permease, periplasmatic, no gene assigned.
- N-Acetylisoniazid [extracellular space] <=> N-Acetylisoniazid [periplasm]. N-Acetylisoniazid diffusion extracellular to periplasm, no gene assigned.
- Acetaminophen glucuronide [extracellular space] <=> Acetaminophen glucuronide [periplasm]. Acetaminophen glucuronide diffusion extracellular to periplasm, no gene assigned.
- Acetaminophen glucuronide [periplasm] + H+ [periplasm] => Acetaminophen glucuronide [cytosol] + H+ [cytosol]. Glucuronate transport in via proton symport Acetaminophen glucuronide, periplasmatic, no gene assigned.
- Acetaminophen Glucuronide [extracellular space] <=> Acetaminophen Glucuronide [periplasm]. Acetaminophen Glucuronide diffusion extracellular to periplasm, no gene assigned.
- Acetaminophen Glucuronide [periplasm] + H+ [periplasm] => Acetaminophen Glucuronide [cytosol] + H+ [cytosol]. Glucuronate transport in via proton symport Acetaminophen Glucuronide, periplasmatic, no gene assigned.
- acetaminophen/ paracetamol [cytosol] => acetaminophen/ paracetamol [periplasm]. beta-glucuronidase reaction product export Acetaminophen, periplasmatic, no gene assigned.
- acetaminophen/ paracetamol [extracellular space] <=> acetaminophen/ paracetamol [periplasm]. acetaminophen/ paracetamol diffusion extracellular to periplasm, no gene assigned.
- Acetyl 4-Aminobenzoylglycine Glucuronide [extracellular space] <=> Acetyl 4-Aminobenzoylglycine Glucuronide [periplasm]. Acetyl 4-Aminobenzoylglycine Glucuronide diffusion extracellular to periplasm, no gene assigned.
- Acetyl 4-Aminobenzoylglycine Glucuronide [periplasm] + H+ [periplasm] => Acetyl 4-Aminobenzoylglycine Glucuronide [cytosol] + H+ [cytosol]. Glucuronate transport in via proton symport Acetyl 4-Aminobenzoylglycine Glucuronide, periplasmatic, no gene assigned.
- Acetyl 4-Aminobenzoylglycine [cytosol] => Acetyl 4-Aminobenzoylglycine [periplasm]. beta-glucuronidase reaction product export Acetyl 4-Aminobenzoylglycine, periplasmatic, no gene assigned.
- Acetyl 4-Aminobenzoylglycine [extracellular space] <=> Acetyl 4-Aminobenzoylglycine [periplasm]. Acetyl 4-Aminobenzoylglycine diffusion extracellular to periplasm, no gene assigned.
- Acetate [extracellular space] <=> Acetate [periplasm]. acetate diffusion extracellular to periplasm, no gene assigned.
- Acetate [periplasm] <=> Acetate [cytosol]. acetate transporter, periplasmatic, no gene assigned.
- Adenosine [extracellular space] <=> Adenosine [periplasm]. Adenosine diffusion extracellular to periplasm, no gene assigned.
- Adenosine [periplasm] + H+ [periplasm] <=> Adenosine [cytosol] + H+ [cytosol]. Adenosine Transport Cnt3, periplasmatic, no gene assigned.
- Adenosylcobalamin [extracellular space] <=> Adenosylcobalamin [periplasm]. Adenosylcobalamin diffusion extracellular to periplasm, no gene assigned.